One subsystem of AGORA2 Escherichia coli O111 H8 str CVM9574, a genome-scale metabolic model of Escherichia coli O111 H8 str CVM9574, version 2.01: 18 reactions and 8 genes.

- L-alanyl-L-aspartate + H2O ⇌ L-alanine + L-aspartate in the cytosol. Hydrolysis of L-alanyl-L-aspartate (EC 3.4.11.23), encoded by BC92_RS23015 or BC92_RS17255 or BC92_RS11655 or BC92_RS17530 or BC92_RS01240 or BC92_RS18050 or BC92_RS20235 or (BC92_RS18050 or BC92_RS03050). MetaNetX MNXR63966.
- L-alanyl-L-glutamine + H2O ⇌ L-alanine + L-glutamine in the cytosol. Hydrolysis of L-alanyl-L-glutamine (EC 3.4.11.23), encoded by BC92_RS23015 or BC92_RS17255 or BC92_RS11655 or BC92_RS17530 or BC92_RS01240 or BC92_RS18050 or BC92_RS20235 or (BC92_RS18050 or BC92_RS03050). MetaNetX MNXR63967.
- L-alanyl-L-glutamate + H2O ⇌ L-alanine + L-glutamate in the cytosol. Hydrolysis of L-alanyl-L-glutamate (EC 3.4.11.23), encoded by BC92_RS23015 or BC92_RS17255 or BC92_RS11655 or BC92_RS17530 or BC92_RS01240 or BC92_RS18050 or BC92_RS20235 or (BC92_RS03050 or BC92_RS18050). MetaNetX MNXR46338.
- L-alanylglycine + H2O ⇌ L-alanine + Glycine in the cytosol. Hydrolysis of L-alanylglycine (EC 3.4.11.23), encoded by BC92_RS23015 or BC92_RS17255 or BC92_RS11655 or BC92_RS17530 or BC92_RS01240 or BC92_RS18050 or BC92_RS20235 or (BC92_RS03050 or BC92_RS18050). MetaNetX MNXR63968.
- L-alanyl-L-histidine + H2O ⇌ L-alanine + L-histidine in the cytosol. Hydrolysis of L-alanyl-L-histidine (EC 3.4.11.23), encoded by BC92_RS23015 or BC92_RS17255 or BC92_RS11655 or BC92_RS17530 or BC92_RS01240 or BC92_RS18050 or BC92_RS20235 or (BC92_RS18050 or BC92_RS03050). MetaNetX MNXR63969.
- L-alanyl-L-leucine + H2O ⇌ L-alanine + L-leucine in the cytosol. Hydrolysis of L-alanyl-L-leucine (EC 3.4.11.23), encoded by BC92_RS23015 or BC92_RS17255 or BC92_RS11655 or BC92_RS17530 or BC92_RS01240 or BC92_RS18050 or BC92_RS20235 or (BC92_RS18050 or BC92_RS03050). MetaNetX MNXR14387.
- L-alanyl-L-threonine + H2O ⇌ L-alanine + L-threonine in the cytosol. Hydrolysis of L-alanyl-L-threonine (EC 3.4.11.23), encoded by BC92_RS23015 or BC92_RS17255 or BC92_RS11655 or BC92_RS17530 or BC92_RS01240 or BC92_RS18050 or BC92_RS20235 or (BC92_RS18050 or BC92_RS03050). MetaNetX MNXR80879.
- H2O + L-methionyl-L-alanine ⇌ L-alanine + L-methionine in the cytosol. Hydrolysis of L-methionyl-L-alanine (EC 3.4.11.23), encoded by BC92_RS23015 or BC92_RS17255 or BC92_RS11655 or BC92_RS17530 or BC92_RS01240 or BC92_RS18050 or BC92_RS20235 or (BC92_RS18050 or BC92_RS03050). MetaNetX MNXR80876.
- Glycyl-L-methionine + H2O ⇌ Glycine + L-methionine in the cytosol. Hydrolysis of Glycyl-L-methionine (EC 3.4.11.23), encoded by BC92_RS23015 or BC92_RS17255 or BC92_RS11655 or BC92_RS17530 or BC92_RS01240 or BC92_RS18050 or BC92_RS20235 or (BC92_RS18050 or BC92_RS03050). MetaNetX MNXR63965.
- Glycyl-L-asparagine + H2O ⇌ L-asparagine + Glycine in the cytosol. Hydrolysis of Glycyl-L-asparagine (EC 3.4.11.23), encoded by BC92_RS23015 or BC92_RS17255 or BC92_RS11655 or BC92_RS17530 or BC92_RS01240 or BC92_RS18050 or BC92_RS20235 or (BC92_RS18050 or BC92_RS03050). MetaNetX MNXR63971.
- Glycyl-L-aspartate + H2O ⇌ L-aspartate + Glycine in the cytosol. Hydrolysis of Glycyl-L-aspartate (EC 3.4.11.23), encoded by BC92_RS23015 or BC92_RS17255 or BC92_RS11655 or BC92_RS17530 or BC92_RS01240 or BC92_RS18050 or BC92_RS20235 or (BC92_RS18050 or BC92_RS03050). MetaNetX MNXR63975.
- Glycyl-L-glutamine + H2O ⇌ L-glutamine + Glycine in the cytosol. Hydrolysis of Glycyl-L-glutamine (EC 3.4.11.23), encoded by BC92_RS23015 or BC92_RS17255 or BC92_RS11655 or BC92_RS17530 or BC92_RS01240 or BC92_RS18050 or BC92_RS20235 or (BC92_RS03050 or BC92_RS18050). MetaNetX MNXR63972.
- Glycyl-L-glutamate + H2O ⇌ L-glutamate + Glycine in the cytosol. Hydrolysis of Glycyl-L-glutamate (EC 3.4.11.23), encoded by BC92_RS23015 or BC92_RS17255 or BC92_RS11655 or BC92_RS17530 or BC92_RS01240 or BC92_RS18050 or BC92_RS20235 or (BC92_RS03050 or BC92_RS18050). MetaNetX MNXR63973.
- Glycylleucine + H2O ⇌ Glycine + L-leucine in the cytosol. Hydrolysis of Glycylleucine (EC 3.4.11.2), encoded by BC92_RS23015 or BC92_RS17255 or BC92_RS11655 or BC92_RS17530 or BC92_RS01240 or BC92_RS18050 or BC92_RS20235 or (BC92_RS18050 or BC92_RS03050). MetaNetX MNXR100349.
- Glycylphenylalanine + H2O ⇌ Glycine + L-phenylalanine in the cytosol. Hydrolysis of Glycylphenylalanine (EC 3.4.11.2), encoded by BC92_RS23015 or BC92_RS17255 or BC92_RS11655 or BC92_RS17530 or BC92_RS01240 or BC92_RS18050 or BC92_RS20235 or (BC92_RS03050 or BC92_RS18050). MetaNetX MNXR100357.
- Glycylproline + H2O ⇌ Glycine + L-proline in the cytosol. Hydrolysis of Prolylglycine (EC 3.4.13.18), encoded by BC92_RS23015 or BC92_RS17255 or BC92_RS11655 or BC92_RS17530 or BC92_RS01240 or BC92_RS18050 or BC92_RS20235 or (BC92_RS03050 or BC92_RS18050). MetaNetX MNXR100360.
- Glycyl-L-tyrosine + H2O ⇌ Glycine + L-tyrosine in the cytosol. Hydrolysis of Glycyl-L-tyrosine (EC 3.4.11.23), encoded by BC92_RS23015 or BC92_RS17255 or BC92_RS11655 or BC92_RS17530 or BC92_RS01240 or BC92_RS18050 or BC92_RS20235 or (BC92_RS03050 or BC92_RS18050). MetaNetX MNXR29607.
- Gly-Cys + H2O → L-cysteine + Glycine in the cytosol. Gly-Cys aminopeptidase, encoded by BC92_RS23015 or BC92_RS17255 or BC92_RS11655 or BC92_RS17530 or BC92_RS01240 or BC92_RS18050 or BC92_RS20235 or (BC92_RS03050 or BC92_RS18050). MetaNetX MNXR29604.

Genes: BC92_RS23015, BC92_RS17255, BC92_RS11655, BC92_RS17530, BC92_RS01240, BC92_RS18050, BC92_RS20235, BC92_RS03050

Subsystem: Peptide metabolism